One subsystem of AGORA2 Escherichia coli DH1, a genome-scale metabolic model of Escherichia coli DH1, version 2.01: 5 reactions and 6 genes.

1. 6-phospho-3-hexuloisomerase, EC 5.3.1.27
   D-arabino-6-Phospho-hex-3-ulose <=> D-Fructose 6-phosphate  (cytosol)
   Genes: ECDH1ME8569_RS18325 or WP_001149591.1

2. alpha,beta-Dihydroxyethyl-TPP:formaldehyde glycolaldehydetransferase
   alpha,beta-Dihydroxyethyl-ThDP + formaldehyde <=> glycerone + H+ + Thiamine diphosphate  (cytosol)
   Genes: WP_000006797.1

3. D-Xylulose-5-phosphate:formaldehyde glycolaldehydetransferase
   formaldehyde + D-xylulose 5-phosphate(2-) <=> glycerone + Glyceraldehyde 3-phosphate  (cytosol)
   Genes: WP_000006797.1

4. formaldehyde dehydrogenase, EC 1.1.1, 1.1.1.284
   hydroxymethylglutathione + NAD+ <=> S-formylglutathionate(1-) + H+ + NADH  (cytosol)
   Genes: WP_000842106.1 or ECDH1ME8569_RS01835

5. S-(hydroxymethyl)glutathione:NADP+ oxidoreductase, EC 1.1.1.284
   S-(hydroxymethyl)glutathione(1-) + NADP+ <=> S-formylglutathionate(1-) + H+ + NADPH  (cytosol)
   Genes: WP_000646173.1 or (ECDH1ME8569_RS01835 or WP_000842106.1)

Subsystem: Methane metabolism